One subsystem of AGORA2 Staphylococcus aureus subsp aureus WW2703 97, a genome-scale metabolic model of Staphylococcus aureus subsp aureus WW2703 97, version 2.01: 4 reactions and 4 genes.

1. Adenine Phosphoribosyltransferase, EC 2.4.2.7, 2.4.2.8
   Adenine + 5-Phospho-alpha-D-ribose 1-diphosphate -> AMP + Diphosphate  (cytosol)
   Genes: SAYG_RS13715
   Rhea 16612; KEGG R00190; MetaNetX MNXR95482

2. Guanine Phosphoribosyltransferase, EC 2.4.2.22, 2.4.2.7, 2.4.2.8
   Guanine + 5-Phospho-alpha-D-ribose 1-diphosphate -> GMP + Diphosphate  (cytosol)
   Genes: SAYG_RS08425
   Rhea 25427; KEGG R01229; MetaNetX MNXR100409

3. Hypoxanthine Phosphoribosyltransferase (Hypoxanthine), EC 2.4.2.8
   Hypoxanthine + 5-Phospho-alpha-D-ribose 1-diphosphate -> IMP + Diphosphate  (cytosol)
   Genes: SAYG_RS08425
   Rhea 17976; KEGG R01132; MetaNetX MNXR100752

4. uracil phosphoribosyltransferase, EC 2.4.2.9
   5-Phospho-alpha-D-ribose 1-diphosphate + uracil -> Diphosphate + UMP  (cytosol)
   Genes: (SAYG_RS0105585 or SAYG_RS16125) and SAYG_RS0105585
   KEGG R00966; MetaNetX MNXR105142

Subsystem: Nucleotide salvage pathway